D-Glutamine and D-glutamate metabolism in Ligilactobacillus agilis
Subsystem of Lactobacillus agilis strain UMNLA8 (Tjmoutinho/Lactobacillus), a genome-scale metabolic model of Ligilactobacillus agilis. It holds 3 reactions and 3 genes.
The model file names no subsystems; reactions are grouped by the subsystem or pathway that their identifiers have in BiGG, VMH, KEGG or MetaCyc, so a group may be only a fragment of its pathway.

1. glutamate racemase, EC 5.1.1.3
   L-Glutamate <-> D-Glutamate  (cytosol)
   Genes: 1601_._8_._peg_._2067 or 1601_._8_._peg_._1304

2. UDP-N-acetylmuramoyl-L-alanine:D-glutamate ligase(ADP-forming), EC 6.3.2.9
   ATP + D-Glutamate + UDP-N-acetylmuramoyl-L-alanine -> ADP + Phosphate + H+ + UDP-N-acetylmuramoyl-L-alanyl-D-glutamate  (cytosol)
   Genes: 1601_._8_._peg_._1314

3. UDP-N-acetylmuramate:L-alanine ligase (ADP-forming), EC 6.3.2.8
   ATP + L-Alanine + UDP-MurNAc -> ADP + Phosphate + H+ + UDP-N-acetylmuramoyl-L-alanine  (cytosol)